SRR9220351.asm1 (Gibbons-Lab/2021_microbiome_course_data): Transport (part 2 of 2)
Organism: an organism or community that the file does not name
210 reactions and 199 genes.
The model file names no subsystems; reactions are grouped by the subsystem or pathway that their identifiers have in BiGG, VMH, KEGG or MetaCyc, so a group may be only a fragment of its pathway.

109. Hydroxymethl pyrimidine phosphate ABC transport (HMPPtr)
   4-Amino-5-hydroxymethyl-2-methylpyrimidine [extracellular space] + ATP [cytosol] + H2O [cytosol] -> 4-Amino-5-hydroxymethyl-2-methylpyrimidine [cytosol] + ADP [cytosol] + H+ [cytosol] + Phosphate [cytosol]
   Genes: k141_63_8 or (k141_63_8 and k141_63_9)

110. Hydroquinone transport inout via proton symport (HQNt6)
   H+ [extracellular space] + Hydroquinone [extracellular space] <-> H+ [cytosol] + Hydroquinone [cytosol]
   MetaNetX MNXR100703

111. Indoleacetaldehyde transport  extracellular (ID3ACALDt)
   Indole 3 acetaldehyde [cytosol] <-> Indole 3 acetaldehyde [extracellular space]
   MetaNetX MNXR100791

112. L-isoleucine transport via ABC system (ILEabc)
   ATP [cytosol] + H2O [cytosol] + L-Isoleucine [extracellular space] -> ADP [cytosol] + H+ [cytosol] + L-Isoleucine [cytosol] + Phosphate [cytosol]
   Genes: k141_0_13 or k141_0_14 or k141_105_34 or k141_207_23 or k141_207_24 or (k141_108_4 and k141_108_5 and k141_108_6 and k141_108_7)
   Rhea 29819, 29820; MetaNetX MNXR100821

113. L isoleucine reversible transport via proton symport (ILEt2r)
   H+ [extracellular space] + L-Isoleucine [extracellular space] -> H+ [cytosol] + L-Isoleucine [cytosol]
   Genes: k141_124_49
   MetaNetX MNXR100822

114. Myo-Inositol transport (transport mechanism unknown - evidence from biolog data) (INOST_Et)
   Myo-Inositol [extracellular space] <-> Myo-Inositol [cytosol]

115. Inositol transport in via ABC transport (INSTabc)
   ATP [cytosol] + H2O [cytosol] + Myo-Inositol [extracellular space] -> ADP [cytosol] + H+ [cytosol] + Myo-Inositol [cytosol] + Phosphate [cytosol]
   Genes: k141_140_43 and k141_193_1
   MetaNetX MNXR100846

116. Inosine transport in via proton symport (INSt2)
   H+ [extracellular space] + Inosine [extracellular space] -> H+ [cytosol] + Inosine [cytosol]
   Genes: k141_140_32
   Rhea 29963, 29964; MetaNetX MNXR100850

117. Potassium ABC transporter (Kabc), EC 3.6.3.10, 3.6.3.12
   ATP [cytosol] + H2O [cytosol] + Potassium [extracellular space] -> ADP [cytosol] + H+ [cytosol] + Potassium [cytosol] + Phosphate [cytosol]
   Genes: k141_11_28
   Rhea 16777, 16778; MetaNetX MNXR100657

118. Potassium transport via uniport (facilitated diffusion) (Kt1)
   Potassium [extracellular space] <-> Potassium [cytosol]
   Genes: k141_29_49 or k141_54_6
   Rhea 29463, 29464; MetaNetX MNXR100950

119. Lactose transport via ABC system (import) (LCTSabc)
   ATP [cytosol] + H2O [cytosol] + Lactose [extracellular space] -> ADP [cytosol] + H+ [cytosol] + Lactose [cytosol] + Phosphate [cytosol]
   Genes: k141_11_53 or k141_11_54 or k141_179_44
   MetaNetX MNXR101024

120. Cysteate transport via ABC system (LCYSTabc)
   L-Cysteate [extracellular space] + ATP [cytosol] + H2O [cytosol] -> L-Cysteate [cytosol] + ADP [cytosol] + H+ [cytosol] + Phosphate [cytosol]
   Genes: k141_31_62
   MetaNetX MNXR101033

121. L-leucine transport via ABC system (LEUabc)
   ATP [cytosol] + H2O [cytosol] + L-Leucine [extracellular space] -> ADP [cytosol] + H+ [cytosol] + L-Leucine [cytosol] + Phosphate [cytosol]
   Genes: k141_0_13 or k141_0_14 or k141_105_34 or k141_207_23 or k141_207_24 or (k141_108_4 and k141_108_5 and k141_108_6 and k141_108_7)
   Rhea 29807, 29808; MetaNetX MNXR101054

122. L-leucine transport in via sodium symport (LEUt4rpp)
   L-Leucine [periplasm] + Sodium [periplasm] <-> L-Leucine [cytosol] + Sodium [cytosol]
   Genes: k141_124_49
   Rhea 29263, 29264; MetaNetX MNXR101056

123. L leucine reversible transport via proton symport (LEUt2r)
   H+ [extracellular space] + L-Leucine [extracellular space] -> H+ [cytosol] + L-Leucine [cytosol]
   Genes: k141_124_49 or k141_141_7
   MetaNetX MNXR101055

124. Lipoate transport via proton symport (LIPOPBt)
   H+ [extracellular space] + Lipoate [extracellular space] -> H+ [cytosol] + Lipoate [cytosol]
   Genes: k141_133_12

125. Laminoribiose transport via ABC-transporter (LMN2abc)
   ATP [cytosol] + H2O [cytosol] + Laminaribiose [extracellular space] -> ADP [cytosol] + H+ [cytosol] + Laminaribiose [cytosol] + Phosphate [cytosol]
   Genes: k141_31_55
   MetaNetX MNXR101099

126. Tripeptide transport (LYSGLUGLYtr)
   ATP [cytosol] + H2O [cytosol] + Lysine-glutamine-glycine tripeptide [extracellular space] -> ADP [cytosol] + H+ [cytosol] + Lysine-glutamine-glycine tripeptide [cytosol] + Phosphate [cytosol]
   Genes: k141_53_25

127. MALTHPabc
   ATP [cytosol] + H2O [cytosol] + Maltoheptaose [extracellular space] -> ADP [cytosol] + H+ [cytosol] + Maltoheptaose [cytosol] + Phosphate [cytosol]
   Genes: k141_193_1 and k141_31_54 and k141_31_55
   MetaNetX MNXR101352

128. Maltohexaose transport via ABC system (MALTHXabc)
   ATP [cytosol] + H2O [cytosol] + Maltohexaose [extracellular space] -> ADP [cytosol] + H+ [cytosol] + Maltohexaose [cytosol] + Phosphate [cytosol]
   Genes: k141_140_43 and k141_140_44 and k141_140_45 and k141_193_1
   MetaNetX MNXR101353

129. Maltotriose transport via ABC system (MALTTRabc), EC 3.6.3
   ATP [cytosol] + H2O [cytosol] + Maltotriose [extracellular space] -> ADP [cytosol] + H+ [cytosol] + Maltotriose [cytosol] + Phosphate [cytosol]
   Genes: k141_31_55 or (k141_140_45 and k141_31_55) or (k141_140_43 and k141_140_44 and k141_140_45 and k141_193_1)
   MetaNetX MNXR101358

130. Maltose transport via ABC system (MALTabc), EC 3.6.3.19
   ATP [cytosol] + H2O [cytosol] + Maltose [extracellular space] -> ADP [cytosol] + H+ [cytosol] + Maltose [cytosol] + Phosphate [cytosol]
   Genes: k141_11_53 or k141_193_1 or k141_31_55 or (k141_11_53 and k141_11_54) or (k141_11_53 and k141_140_44) or (k141_140_45 and k141_31_55) or (k141_11_53 and k141_11_54 and k141_193_1) or (k141_140_43 and k141_140_44 and k141_140_45) or (k141_193_1 and k141_31_54 and k141_31_55)
   Rhea 22132, 22133; MetaNetX MNXR101362

131. Maltose transport via PEP:Pyr PTS (MALTpts)
   Maltose [extracellular space] + Phosphoenolpyruvate [cytosol] -> Maltose 6'-phosphate [cytosol] + Pyruvate [cytosol]
   Genes: (k141_105_53 and k141_105_54) or (k141_29_4 and k141_33_49) or (k141_105_53 and k141_105_54 and k141_22_5 and k141_29_5)
   MetaNetX MNXR101363

132. Malate HNa lactate antiporter (MALt10)
   2 H+ [extracellular space] + L-Lactate [cytosol] + L-Malate [extracellular space] + Sodium [cytosol] -> 2 H+ [cytosol] + L-Lactate [extracellular space] + L-Malate [cytosol] + Sodium [extracellular space]
   Genes: k141_29_45
   MetaNetX MNXR101369

133. L malate reversible transport via proton symport (MALt2r)
   H+ [extracellular space] + L-Malate [extracellular space] -> H+ [cytosol] + L-Malate [cytosol]
   Genes: k141_106_68
   MetaNetX MNXR101372

134. Namalate symporter (MALt4)
   L-Malate [extracellular space] + Sodium [extracellular space] -> L-Malate [cytosol] + Sodium [cytosol]
   Genes: k141_106_68
   MetaNetX MNXR101368

135. Mannobiose transport via ABC transporter (MANBabc)
   ATP [cytosol] + H2O [cytosol] + Mannobiose (beta-1,4) [extracellular space] -> ADP [cytosol] + H+ [cytosol] + Mannobiose (beta-1,4) [cytosol] + Phosphate [cytosol]
   Genes: k141_171_34 or (k141_171_34 and k141_179_45)
   MetaNetX MNXR101393

136. Mannotriose transport via ABC transporter (MANTRabc)
   ATP [cytosol] + H2O [cytosol] + Mannotriose (beta-1,4) [extracellular space] -> ADP [cytosol] + H+ [cytosol] + Mannotriose (beta-1,4) [cytosol] + Phosphate [cytosol]
   Genes: k141_171_34
   MetaNetX MNXR101398

137. D-mannose transport via PEP:Pyr PTS (MANpts)
   D-Mannose [extracellular space] + Phosphoenolpyruvate [cytosol] -> D-Mannose 6-phosphate [cytosol] + Pyruvate [cytosol]
   Genes: k141_133_25 or (k141_155_15 and k141_28_4) or (k141_155_15 and k141_55_5) or (k141_105_53 and k141_105_54 and k141_133_25) or (k141_105_53 and k141_105_54 and k141_133_26) or (k141_105_53 and k141_105_54 and k141_133_27) or (k141_105_53 and k141_105_54 and k141_155_15) or (k141_133_25 and k141_133_27 and k141_193_9) or (k141_137_8 and k141_193_10 and k141_193_9) or (k141_193_10 and k141_193_8 and k141_193_9) or (k141_105_53 and k141_105_54 and k141_155_15 and k141_22_5) or (k141_137_7 and k141_137_8 and k141_193_10 and k141_193_9)
   MetaNetX MNXR101401

138. Melibiose transport via ABC system (import) (MELIBabc)
   ATP [cytosol] + H2O [cytosol] + Melibiose [extracellular space] -> ADP [cytosol] + H+ [cytosol] + Melibiose [cytosol] + Phosphate [cytosol]
   Genes: k141_31_55
   MetaNetX MNXR138586

139. L-Methionine S-oxide transport via ABC system (METSOX1abc)
   ATP [cytosol] + H2O [cytosol] + L-Methionine Sulfoxide [extracellular space] -> ADP [cytosol] + H+ [cytosol] + L-Methionine Sulfoxide [cytosol] + Phosphate [cytosol]
   Genes: (k141_29_43 and k141_33_60) or (k141_33_60 and k141_33_61)

140. L-Methionine R-oxide transport via ABC system (METSOX2abc)
   ATP [cytosol] + H2O [cytosol] + L-methionine-R-sulfoxide [extracellular space] -> ADP [cytosol] + H+ [cytosol] + L-methionine-R-sulfoxide [cytosol] + Phosphate [cytosol]
   Genes: (k141_29_43 and k141_33_60) or (k141_33_60 and k141_33_61)

141. L methionine R oxide transport via ABC system (METSRabc)
   ATP [cytosol] + H2O [cytosol] + L methionine R oxide [extracellular space] -> ADP [cytosol] + H+ [cytosol] + L methionine R oxide [cytosol] + Phosphate [cytosol]
   Genes: (k141_105_35 and k141_124_40 and k141_53_17) or (k141_33_59 and k141_33_60 and k141_33_61)
   MetaNetX MNXR101487

142. L methionine S oxide transport via ABC system (METSabc)
   ATP [cytosol] + H2O [cytosol] + L Methionine S oxide [extracellular space] -> ADP [cytosol] + H+ [cytosol] + L Methionine S oxide [cytosol] + Phosphate [cytosol]
   Genes: (k141_105_35 and k141_124_40 and k141_53_17) or (k141_33_59 and k141_33_60 and k141_33_61)
   MetaNetX MNXR101482

143. L-methionine transport via ABC system (METabc)
   ATP [cytosol] + H2O [cytosol] + L-Methionine [extracellular space] -> ADP [cytosol] + H+ [cytosol] + L-Methionine [cytosol] + Phosphate [cytosol]
   Genes: k141_0_13 or k141_0_14 or k141_105_34 or k141_207_23 or k141_207_24 or (k141_29_41 and k141_29_42) or (k141_29_42 and k141_29_43) or (k141_29_42 and k141_33_61) or (k141_29_43 and k141_33_60) or (k141_33_60 and k141_33_61) or (k141_105_35 and k141_124_40 and k141_53_17) or (k141_29_41 and k141_29_42 and k141_29_43) or (k141_29_41 and k141_29_42 and k141_33_61) or (k141_29_41 and k141_29_43 and k141_33_60) or (k141_29_41 and k141_33_60 and k141_33_61) or (k141_33_59 and k141_33_60 and k141_33_61)
   Rhea 29779, 29780; MetaNetX MNXR101489

144. D-Mannitol 1-phosphate transport (transport mechanism unknown - evidence from biolog data) (MNL1P_Et)
   D-Mannitol 1-phosphate [extracellular space] <-> D-Mannitol 1-phosphate [cytosol]

145. Mannitol transport via PEP:Pyr PTS (MNLpts)
   D-Mannitol [extracellular space] + Phosphoenolpyruvate [cytosol] -> D-Mannitol 1-phosphate [cytosol] + Pyruvate [cytosol]
   Genes: (k141_105_53 and k141_105_54) or (k141_105_53 and k141_105_54 and k141_55_6)
   MetaNetX MNXR101677

146. Methanesulfonate transport via ABC system (MSO3abc)
   ATP [cytosol] + H2O [cytosol] + Methanesulfonate [extracellular space] -> ADP [cytosol] + H+ [cytosol] + Methanesulfonate [cytosol] + Phosphate [cytosol]
   Genes: k141_31_62
   MetaNetX MNXR101741

147. Potassium/sodium symport system (periplasm) (NAKt2pp)
   Potassium [periplasm] + Sodium [periplasm] -> Potassium [cytosol] + Sodium [cytosol]
   Genes: k141_106_33

148. Sodium proton antiporter (H:NA is 2) (NAt3_2)
   2 H+ [extracellular space] + Sodium [cytosol] -> 2 H+ [cytosol] + Sodium [extracellular space]
   Genes: (k141_140_60 and k141_29_45) or (k141_140_60 and k141_4_5)
   Rhea 29251, 29252; MetaNetX MNXR101915

149. Nitrite transport in via proton symport, reversible (NO2t2r)
   H+ [extracellular space] + Nitrite [extracellular space] -> H+ [cytosol] + Nitrite [cytosol]
   Genes: k141_179_70
   MetaNetX MNXR101984

150. OXAt_1
   Oxalate [extracellular space] <-> Oxalate [cytosol]

151. L phenylalanine reversible transport via proton symport (PHEt2r)
   H+ [extracellular space] + L-Phenylalanine [extracellular space] -> H+ [cytosol] + L-Phenylalanine [cytosol]
   Genes: k141_124_47
   Rhea 28923, 28924; MetaNetX MNXR102635

152. Phosphate transport via ABC system (PIabc), EC 3.6.3.27
   ATP [cytosol] + H2O [cytosol] + Phosphate [extracellular space] -> ADP [cytosol] + H+ [cytosol] + 2 Phosphate [cytosol]
   Genes: k141_52_23 or k141_52_24 or k141_52_25 or k141_52_27 or (k141_52_25 and k141_52_27) or (k141_52_24 and k141_52_25 and k141_52_27) or (k141_52_23 and k141_52_24 and k141_52_25 and k141_52_27) or (k141_52_24 and k141_52_25 and k141_52_27 and k141_9_9) or (k141_52_24 and k141_52_25 and k141_52_26 and k141_52_27 and k141_9_9)
   Rhea 24440, 24441; MetaNetX MNXR102870

153. Propanoyl phosphate transport (transport mechanism unknown - evidence from biolog data) (PPAP_Et)
   Propanoyl phosphate [extracellular space] <-> Propanoyl phosphate [cytosol]

154. Diphosphate transport in via ABC system (PPIabc)
   ATP [cytosol] + H2O [cytosol] + Diphosphate [extracellular space] -> ADP [cytosol] + H+ [cytosol] + Phosphate [cytosol] + Diphosphate [cytosol]
   Genes: k141_52_24 and k141_52_25 and k141_52_26 and k141_52_27 and k141_9_9
   MetaNetX MNXR103111

155. Tripeptide Opp3 transport (PROHISGLUtr)
   ATP [cytosol] + H2O [cytosol] + Proline-histidine-glutamine tripeptide [extracellular space] -> ADP [cytosol] + H+ [cytosol] + Phosphate [cytosol] + Proline-histidine-glutamine tripeptide [cytosol]
   Genes: k141_207_31 and k141_207_33 and k141_207_34 and k141_207_35 and k141_207_36

156. L-proline transport via ABC system (PROabc)
   ATP [cytosol] + H2O [cytosol] + L-Proline [extracellular space] -> ADP [cytosol] + H+ [cytosol] + Phosphate [cytosol] + L-Proline [cytosol]
   Genes: k141_0_13 or k141_0_14 or k141_105_34 or k141_207_23 or k141_207_24 or k141_48_8 or (k141_142_76 and k141_142_77) or (k141_31_57 and k141_31_58) or (k141_31_57 and k141_99_4)
   Rhea 29815, 29816; MetaNetX MNXR103210

157. Putrescine transport via ABC system (PTRCabc), EC 3.6.3.31
   ATP [cytosol] + H2O [cytosol] + Putrescine [extracellular space] -> ADP [cytosol] + H+ [cytosol] + Phosphate [cytosol] + Putrescine [cytosol]
   Genes: k141_149_26 or k141_193_1 or k141_25_2 or k141_68_13 or (k141_108_25 and k141_149_26 and k141_149_29) or (k141_149_26 and k141_149_28 and k141_149_29) or (k141_149_26 and k141_149_27 and k141_149_28 and k141_149_29)
   Rhea 29995, 29996; MetaNetX MNXR103338

158. Agmatine/putrescine antiporter (periplasm) (AGMPTRCtpp)
   Agmatine [periplasm] + Putrescine [cytosol] <-> Agmatine [cytosol] + Putrescine [periplasm]
   Genes: k141_124_47 or k141_38_3 or k141_7_16
   MetaNetX MNXR95553

159. Riboflavin transport in via proton symport (RIBFLVt2)
   H+ [extracellular space] + Riboflavin C17H20N4O6 [extracellular space] -> H+ [cytosol] + Riboflavin C17H20N4O6 [cytosol]
   Genes: k141_11_16 or (k141_11_16 and k141_179_30 and k141_179_31 and k141_179_32)
   MetaNetX MNXR104030

160. L-Rhamnose transport (transport mechanism unknown - evidence from biolog data) (RMN_Et)
   L-Rhamnose [extracellular space] <-> L-Rhamnose [cytosol]

161. L-rhamnose transport (ATP-dependent) (RMNabc)
   ATP [cytosol] + H2O [cytosol] + L-Rhamnose [extracellular space] -> ADP [cytosol] + H+ [cytosol] + Phosphate [cytosol] + L-Rhamnose [cytosol]
   Genes: k141_179_41 and k141_207_34 and k141_207_36
   MetaNetX MNXR104040

162. Salicin transport via PEP:Pyr PTS (SALCpts)
   Phosphoenolpyruvate [cytosol] + Salicin [extracellular space] -> Pyruvate [cytosol] + Salicin 6-phosphate [cytosol]
   Genes: (k141_105_53 and k141_105_54) or (k141_105_53 and k141_52_54) or (k141_105_53 and k141_105_54 and k141_29_14)
   MetaNetX MNXR104266

163. SALCt
   Salicylate [extracellular space] <-> Salicylate [cytosol]

164. Tripeptide transport (SERGLUGLNtr)
   ATP [cytosol] + H2O [cytosol] + Serine-glutamine-glycine tripeptide [extracellular space] -> ADP [cytosol] + H+ [cytosol] + Phosphate [cytosol] + Serine-glutamine-glycine tripeptide [cytosol]
   Genes: k141_53_25 or (k141_207_31 and k141_207_33 and k141_207_34 and k141_207_35 and k141_207_36)

165. L-serine transport via ABC system (periplasm) (SERabcpp)
   ATP [cytosol] + H2O [cytosol] + L-Serine [periplasm] -> ADP [cytosol] + H+ [cytosol] + Phosphate [cytosol] + L-Serine [cytosol]
   Genes: k141_108_4 and k141_108_5 and k141_108_6 and k141_108_7
   MetaNetX MNXR104351

166. L serine reversible transport via proton symport (SERt2r)
   H+ [extracellular space] + L-Serine [extracellular space] -> H+ [cytosol] + L-Serine [cytosol]
   Genes: k141_124_47 or k141_7_16
   Rhea 28887, 28888; MetaNetX MNXR104352

167. Siderophore Mediated Iron Acquisition: Staphyloferrin A transport via ABC (SMIA1abc)
   ATP [cytosol] + H2O [cytosol] + Iron bound extracellular staphyloferrin B [extracellular space] -> ADP [cytosol] + Fe2+ [cytosol] + H+ [cytosol] + Phosphate [cytosol] + Staphyloferrin B [cytosol]
   Genes: k141_72_7 and k141_72_9

168. STFRNBt
   Staphyloferrin B [cytosol] -> Staphyloferrin B [extracellular space]
   Genes: k141_207_17

169. Siderophore Mediated Iron Acquisition: Staphyloferrin B transport via ABC (SMIA2abc)
   ATP [cytosol] + H2O [cytosol] + Iron bound extracellular staphyloferrin A [extracellular space] -> ADP [cytosol] + Fe2+ [cytosol] + H+ [cytosol] + Phosphate [cytosol] + Staphyloferrin A [cytosol]
   Genes: k141_179_55 and k141_72_7 and k141_72_8

170. Siderophore Mediated Iron Acquisition: Staphyloferrin A export (SMIA1Eabc)
   ATP [cytosol] + H2O [cytosol] + Staphyloferrin A [cytosol] -> ADP [cytosol] + H+ [cytosol] + Phosphate [cytosol] + Staphyloferrin A [extracellular space]
   Genes: k141_72_7 and k141_72_9

171. Sulfate transport in via proton symport (SO4t2)
   H+ [extracellular space] + Sulfate [extracellular space] -> H+ [cytosol] + Sulfate [cytosol]
   Genes: k141_133_17
   Rhea 28574, 28575; MetaNetX MNXR104466

172. Spermidine transport via ABC system (SPMDabc), EC 3.6.3.31
   ATP [cytosol] + H2O [cytosol] + Spermidine [extracellular space] -> ADP [cytosol] + H+ [cytosol] + Phosphate [cytosol] + Spermidine [cytosol]
   Genes: k141_149_26 or k141_149_28 or (k141_108_25 and k141_149_26 and k141_149_29) or (k141_149_26 and k141_149_28 and k141_149_29) or (k141_149_26 and k141_149_27 and k141_149_28 and k141_149_29)
   Rhea 29999, 30000; MetaNetX MNXR104494

173. Sucrose ABC transporter (periplasm) (SUCRabcpp_syn)
   ATP [cytosol] + H2O [cytosol] + Sucrose [periplasm] -> ADP [cytosol] + H+ [cytosol] + Phosphate [cytosol] + Sucrose [cytosol]
   Genes: k141_193_1 and k141_31_55
   MetaNetX MNXR104639

174. Sucrose transport via PEP:Pyr PTS (SUCpts)
   Phosphoenolpyruvate [cytosol] + Sucrose [extracellular space] -> Pyruvate [cytosol] + Sucrose 6-phosphate [cytosol]
   Genes: k141_124_57 or (k141_105_53 and k141_105_54) or (k141_105_53 and k141_105_54 and k141_124_57) or (k141_105_53 and k141_105_54 and k141_29_55)
   MetaNetX MNXR104643

175. Sulfate transport via ABC system (SULabc), EC 3.6.3.25
   ATP [cytosol] + H2O [cytosol] + Sulfate [extracellular space] -> ADP [cytosol] + H+ [cytosol] + Phosphate [cytosol] + Sulfate [cytosol]
   Genes: k141_106_55 or k141_179_31 or k141_31_66 or k141_68_13 or (k141_108_25 and k141_31_10)
   Rhea 10192, 10193; MetaNetX MNXR104655

176. Sulfur diffusion (St)
   Sulfur [extracellular space] <-> Sulfur [cytosol]
   Genes: none (spontaneous)
   MetaNetX MNXR138845

177. Taurine transport via ABC system (TAURabc), EC 3.6.3.36
   ATP [cytosol] + H2O [cytosol] + Taurine [extracellular space] -> ADP [cytosol] + H+ [cytosol] + Phosphate [cytosol] + Taurine [cytosol]
   Genes: k141_31_62 or k141_42_8
   Rhea 14613, 14614; MetaNetX MNXR104732

178. Thymidine transport in via proton symport (THMDt2)
   H+ [extracellular space] + Thymidine [extracellular space] -> H+ [cytosol] + Thymidine [cytosol]
   Genes: k141_140_32
   Rhea 29955, 29956; MetaNetX MNXR104818

179. Thiamine transport via ABC system (THMabc)
   ATP [cytosol] + H2O [cytosol] + Thiamin [extracellular space] -> ADP [cytosol] + H+ [cytosol] + Phosphate [cytosol] + Thiamin [cytosol]
   Genes: k141_63_8 or (k141_63_8 and k141_63_9)
   MetaNetX MNXR138862

180. L threonine reversible transport via proton symport (THRt2r)
   H+ [extracellular space] + L-Threonine [extracellular space] -> H+ [cytosol] + L-Threonine [cytosol]
   Genes: k141_124_47
   Rhea 28883, 28884; MetaNetX MNXR104850

181. Trehalose  transport via ABC system (TREabc)
   ATP [cytosol] + H2O [cytosol] + Trehalose [extracellular space] -> ADP [cytosol] + H+ [cytosol] + Phosphate [cytosol] + Trehalose [cytosol]
   Genes: (k141_140_45 and k141_31_55) or (k141_193_1 and k141_31_54 and k141_31_55)
   MetaNetX MNXR104930

182. Trehalose transport via PEP:Pyr PTS (TREpts), EC 2.7.1.69
   Phosphoenolpyruvate [cytosol] + Trehalose [extracellular space] -> Pyruvate [cytosol] + Alpha,alpha'-Trehalose 6-phosphate [cytosol]
   Genes: k141_33_49 or (k141_105_53 and k141_105_54 and k141_124_57) or (k141_105_53 and k141_105_54 and k141_200_90)
   MetaNetX MNXR104931

183. L tryptophan reversible transport via proton symport (TRPt2r)
   H+ [extracellular space] + L-Tryptophan [extracellular space] -> H+ [cytosol] + L-Tryptophan [cytosol]
   Genes: k141_124_47
   Rhea 28879, 28880; MetaNetX MNXR104950

184. Thiosulfate transport via ABC system (TSULabc), EC 3.6.3.25
   ATP [cytosol] + H2O [cytosol] + Thiosulfate [extracellular space] -> ADP [cytosol] + H+ [cytosol] + Phosphate [cytosol] + Thiosulfate [cytosol]
   Genes: k141_179_31 or k141_31_66 or k141_68_13
   Rhea 29871, 29872; MetaNetX MNXR104964

185. Tetracyline/H+ Antiport (TTRCYCtm)
   H+ [extracellular space] + Tetracycline [cytosol] -> H+ [cytosol] + Tetracycline [extracellular space]
   Genes: k141_94_2

186. L tyrosine reversible transport via proton symport (TYRt2r)
   H+ [extracellular space] + L-Tyrosine [extracellular space] -> H+ [cytosol] + L-Tyrosine [cytosol]
   Genes: k141_124_47
   Rhea 28875, 28876; MetaNetX MNXR105003

187. Urate permease (URATEt_1)
   H+ [extracellular space] + Urate [extracellular space] -> H+ [cytosol] + Urate [cytosol]
   Genes: k141_200_75
   MetaNetX MNXR105146

188. Uracil transport in via proton symport (URAt2)
   H+ [extracellular space] + Uracil [extracellular space] -> H+ [cytosol] + Uracil [cytosol]
   Genes: k141_200_75 or k141_43_12
   Rhea 29239, 29240; MetaNetX MNXR105148

189. L-valine transport via ABC system (VALabc)
   ATP [cytosol] + H2O [cytosol] + L-Valine [extracellular space] -> ADP [cytosol] + H+ [cytosol] + Phosphate [cytosol] + L-Valine [cytosol]
   Genes: k141_0_13 or k141_0_14 or k141_105_34 or k141_207_23 or k141_207_24 or (k141_108_4 and k141_108_5 and k141_108_6 and k141_108_7)
   Rhea 29803, 29804; MetaNetX MNXR105187

190. L valine reversible transport via proton symport (VALt2r)
   H+ [extracellular space] + L-Valine [extracellular space] -> H+ [cytosol] + L-Valine [cytosol]
   Genes: k141_124_49 or k141_141_7
   MetaNetX MNXR105188

191. Xanthine transport in via proton symport (XANt2)
   H+ [extracellular space] + Xanthine [extracellular space] -> H+ [cytosol] + Xanthine [cytosol]
   Genes: k141_200_75 or k141_43_12
   Rhea 29663, 29664; MetaNetX MNXR105227

192. Xylotriose ABC transport (XYL3abc)
   ATP [cytosol] + H2O [cytosol] + Xylotriose [extracellular space] -> ADP [cytosol] + H+ [cytosol] + Phosphate [cytosol] + Xylotriose [cytosol]
   Genes: k141_31_66
   MetaNetX MNXR105250

193. Oligo-xylan ABC transport (XYLANabc)
   ATP [cytosol] + H2O [cytosol] + Xylan (4 backbone units, 1 glcur side chain) [extracellular space] -> ADP [cytosol] + H+ [cytosol] + Phosphate [cytosol] + Xylan (4 backbone units, 1 glcur side chain) [cytosol]
   Genes: k141_31_66 or (k141_179_43 and k141_179_44 and k141_207_35 and k141_207_36)
   MetaNetX MNXR105251

194. Xylobiose ABC transport (XYLBabc)
   ATP [cytosol] + H2O [cytosol] + Xylobiose [extracellular space] -> ADP [cytosol] + H+ [cytosol] + Phosphate [cytosol] + Xylobiose [cytosol]
   Genes: k141_31_66
   MetaNetX MNXR105252

195. D-xylose transport via ABC system (XYLabc)
   ATP [cytosol] + H2O [cytosol] + D-Xylose [extracellular space] -> ADP [cytosol] + H+ [cytosol] + Phosphate [cytosol] + D-Xylose [cytosol]
   Genes: k141_31_66 or (k141_55_19 and k141_68_12) or (k141_179_43 and k141_179_44 and k141_207_35 and k141_207_36)
   Rhea 29899, 29900; MetaNetX MNXR105268

196. D-xylose transport in via proton symport (XYLt2)
   H+ [extracellular space] + D-Xylose [extracellular space] -> H+ [cytosol] + D-Xylose [cytosol]
   Genes: k141_11_54
   Rhea 28959, 28960; MetaNetX MNXR105271

197. Zinc transport via ABC system (ZNabc), EC 3.6.3.5
   ATP [cytosol] + H2O [cytosol] + Zinc [extracellular space] -> ADP [cytosol] + H+ [cytosol] + Phosphate [cytosol] + Zinc [cytosol]
   Genes: k141_47_5 or k141_7_15 or k141_9_25 or (k141_176_27 and k141_176_28) or (k141_176_27 and k141_7_15) or (k141_7_14 and k141_7_15) or (k141_176_27 and k141_176_28 and k141_176_29)
   Rhea 29795, 29796; MetaNetX MNXR105281

198. Facilitated diffusion (r0963)
   Folate [extracellular space] -> Folate [cytosol]
   Genes: k141_179_30 and k141_179_31 and k141_179_32
   MetaNetX MNXR105408

199. Acetoin transport via ABC system (ACTNabc)
   R Acetoin [extracellular space] + ATP [cytosol] + H2O [cytosol] -> R Acetoin [cytosol] + ADP [cytosol] + H+ [cytosol] + Phosphate [cytosol]
   Genes: k141_143_18 or (k141_143_23 and k141_31_66 and k141_92_9)
   MetaNetX MNXR95424

200. Acetoin efflux  via ABC system (ACTNabc1)
   R Acetoin [cytosol] + ATP [cytosol] + H2O [cytosol] -> R Acetoin [extracellular space] + ADP [cytosol] + H+ [cytosol] + Phosphate [cytosol]
   Genes: k141_143_23 and k141_31_66 and k141_92_9
   MetaNetX MNXR95425

201. Choline transport via ABC system (CHLabc)
   ATP [cytosol] + Choline [extracellular space] + H2O [cytosol] -> ADP [cytosol] + Choline [cytosol] + H+ [cytosol] + Phosphate [cytosol]
   Genes: (k141_31_57 and k141_31_58) or (k141_31_57 and k141_99_4) or (k141_99_1 and k141_99_2 and k141_99_3 and k141_99_4)
   Rhea 38715, 38716; MetaNetX MNXR96691

202. T00114b (CHLabc_rev)
   ATP [cytosol] + Choline [cytosol] + H2O [cytosol] -> ADP [cytosol] + Choline [extracellular space] + H+ [cytosol] + Phosphate [cytosol]
   Genes: k141_31_57 and k141_99_4

203. Copper transport via ABC system (Cuabc), EC 3.6.3.4
   ATP [cytosol] + Copper [extracellular space] + H2O [cytosol] -> ADP [cytosol] + Copper [cytosol] + H+ [cytosol] + Phosphate [cytosol]
   Genes: k141_121_14 or k141_9_20
   Rhea 10376, 10377; MetaNetX MNXR96952

204. Copper export via ATPase (Cut1), EC 3.6.3.4
   ATP [cytosol] + Copper [cytosol] + H2O [cytosol] -> ADP [cytosol] + Copper [extracellular space] + H+ [cytosol] + Phosphate [cytosol]
   Genes: k141_9_19 or k141_9_20 or (k141_9_19 and k141_9_20)
   Rhea 10376, 10377; MetaNetX MNXR96950

205. D-methionine transport via ABC system (METDabc)
   ATP [cytosol] + H2O [cytosol] + D-Methionine [extracellular space] -> ADP [cytosol] + H+ [cytosol] + D-Methionine [cytosol] + Phosphate [cytosol]
   Genes: (k141_29_41 and k141_29_42) or (k141_105_35 and k141_124_40 and k141_53_17) or (k141_29_41 and k141_29_42 and k141_29_43) or (k141_33_59 and k141_33_60 and k141_33_61)
   Rhea 29767, 29768; MetaNetX MNXR101472

206. Methionine antiporter (METte)
   H+ [extracellular space] + D-Methionine [cytosol] -> H+ [cytosol] + D-Methionine [extracellular space]
   Genes: k141_29_45

207. Molybdate transport via ABC system (MOBDabc), EC 3.6.3.29
   ATP [cytosol] + H2O [cytosol] + Molybdate [extracellular space] -> ADP [cytosol] + H+ [cytosol] + Molybdate [cytosol] + Phosphate [cytosol]
   Genes: k141_208_26 or k141_29_26 or k141_31_66 or k141_68_13
   Rhea 22020, 22021; MetaNetX MNXR101689

208. T06232b (MOBDabc_rev), EC 3.6.3.29
   ATP [cytosol] + H2O [cytosol] + Molybdate [cytosol] -> ADP [cytosol] + H+ [cytosol] + Molybdate [extracellular space] + Phosphate [cytosol]
   Genes: k141_208_26

209. D-ribose transport via ABC system (RIBabc), EC 3.6.3.17
   ATP [cytosol] + H2O [cytosol] + D-Ribose [extracellular space] -> ADP [cytosol] + H+ [cytosol] + Phosphate [cytosol] + D-Ribose [cytosol]
   Genes: k141_11_53 or k141_55_19 or (k141_11_53 and k141_11_54 and k141_193_1) or (k141_11_55 and k141_33_18 and k141_55_19) or (k141_193_1 and k141_31_54 and k141_31_55) or (k141_33_18 and k141_55_19 and k141_55_24)
   Rhea 29903, 29904; MetaNetX MNXR104034

210. D ribose transport out via ABC system (RIBabc1)
   ATP [cytosol] + H2O [cytosol] + D-Ribose [cytosol] -> ADP [cytosol] + H+ [cytosol] + Phosphate [cytosol] + D-Ribose [extracellular space]
   Genes: k141_33_18 or k141_33_19 or (k141_11_55 and k141_33_18 and k141_55_19)
   Rhea 29903, 29904; MetaNetX MNXR104035